Path2Models BMID000000140334: Naphthalene degradation
Organism: Gluconacetobacter xylinus (strain NBRC 3288 / BCRC 11682 / LMG 1693)
4 reactions and 4 genes.
The model assigns no subsystems; reactions are grouped by the KEGG pathway of their KEGG reaction, so a group may be only a fragment of its pathway. Arrows are two-way because the pipeline did not curate directions.

reaction | equation | compartment | EC | gene rule | PMID
MNXR16994_i: 1-hydroxymethylnaphthalene:NAD+ oxidoreductase | H(+) + NADH(2-) + 1-naphthaldehyde ⇌ (1-naphthyl)methanol + NAD(+) | intracellular | 1.1.1.1 | GLX_06680 or GLX_07290 or GLX_21790 | -
MNXR12173_i: (2-naphthyl)methanol:NAD+ oxidoreductase | H(+) + NADH(2-) + 2-naphthaldehyde ⇌ (2-naphthyl)methanol + NAD(+) | intracellular | 1.1.1.1, 1.1.1.90 | GLX_06680 or GLX_07290 or GLX_21790 | -
MNXR60327_i: salicylate,NADH:oxygen oxidoreductase (1-hydroxylating,decarboxylating) | 2 H(+) + NADH(2-) + dioxygen + 4-methylsalicylate ⇌ CO(2) + H2O + NAD(+) + 4-methylcatechol | intracellular | 1.14.13.1 | MetaCyc_GHBT_2418_MONOMER | -
MNXR7212_i: salicylate,NADH:oxygen oxidoreductase (1-hydroxylating, decarboxylating) | 2 H(+) + NADH(2-) + salicylate + dioxygen ⇌ CO(2) + catechol + H2O + NAD(+) | intracellular | 1.14.13.1 | MetaCyc_GHBT_2418_MONOMER | -

Genes: GLX_06680, GLX_07290, GLX_21790, MetaCyc_GHBT_2418_MONOMER